Secondary transporters in an organism or community that the file does not name
Subsystem of CS_bin_15_pep (JianfengLiu1/Biohydrogen_GEMs_iMeta), a genome-scale metabolic model of an organism or community that the file does not name. It holds 4 reactions and 3 genes.
The model file names no subsystems; reactions are grouped by the subsystem or pathway that their identifiers have in BiGG, VMH, KEGG or MetaCyc, so a group may be only a fragment of its pathway.

reaction | equation | compartment | EC | gene rule | PMID
ABG4t2 | 4-aminobenzoate-glutamate [extracellular space] + H+ [extracellular space] -> 4-aminobenzoate-glutamate [cytosol] + H+ [cytosol] | several | - | CS_bin_15_GM000032 | -
CAt6 | Calcium [cytosol] + Sodium [extracellular space] <-> Calcium [extracellular space] + Sodium [cytosol] | several | - | - | -
GALt2_3 | Beta D-Galactose [extracellular space] + H+ [extracellular space] -> Beta D-Galactose [cytosol] + H+ [cytosol] | several | - | - | -
NAt6 | H+ [extracellular space] + Sodium [extracellular space] -> H+ [cytosol] + Sodium [cytosol] | several | - | CS_bin_15_GM000008 or CS_bin_15_GM001659 | -